SRR9205802.asm1 (Gibbons-Lab/2021_microbiome_course_data): Lipids
Organism: an organism or community that the file does not name
5 reactions and 6 genes.
The model file names no subsystems; reactions are grouped by the subsystem or pathway that their identifiers have in BiGG, VMH, KEGG or MetaCyc, so a group may be only a fragment of its pathway.

1. Acetyl CoA C acyltransferase  decanoyl CoA, EC 2.3.1.16
   Acetyl-CoA + Decanoyl CoA <-> 3-Oxododecanoyl-CoA + Coenzyme A  (cytosol)

2. Acyl CoA dehydrogenase  2 methylbutnoyl CoA, EC 1.3.99.2
   2 2-Methylbutanoyl-CoA + O2 -> 2 Trans-2-Methylbut-2-enoyl-CoA + 2 H2O  (cytosol)
   Genes: k141_33_154

3. Acyl CoA dehydrogenase  decanoyl CoA, EC 1.3.99.3
   Decanoyl CoA + Nicotinamide adenine dinucleotide <-> Trans-Dec-2-enoyl-CoA + H+ + Nicotinamide adenine dinucleotide - reduced  (cytosol)
   Genes: k141_33_154

4. Acyl-CoA dehydrogenase (hexadecanoyl-CoA)
   Nicotinamide adenine dinucleotide + Palmitoyl-CoA (n-C16:0CoA) <-> H+ + Trans-Hexadec-2-enoyl-CoA + Nicotinamide adenine dinucleotide - reduced  (cytosol)
   Genes: k141_33_154

5. B-ketoacyl synthetase (n-C14:0), EC 2.3.1.41
   Acetyl-CoA + 17 H+ + 6 Malonyl CoA + 12 Nicotinamide adenine dinucleotide phosphate - reduced -> 6 CO2 + 7 Coenzyme A + 5 H2O + 12 Nicotinamide adenine dinucleotide phosphate + Tetradecanoate (n-C14:0)  (cytosol)
   Genes: (k141_17_22 and k141_55_116 and k141_57_57 and k141_68_83) or (k141_17_22 and k141_55_116 and k141_57_57 and k141_68_83 and k141_69_264)